A KEGG organism pathway
Organism: Clostridium beijerinckii ATCC 35702 (Prokaryotes > Bacteria > Clostridia > Clostridium)
The steps and any description are KEGG's general ones. This genome's genes are matched to them by orthology.

## Reaction sequence 1
Step 1: Acetyl-[acyl-carrier protein] + Malonyl-[acyl-carrier protein] => Acetoacetyl-[acp]. Acetyl-[acyl-carrier protein] + Malonyl-[acyl-carrier protein] <=> Acetoacetyl-[acp] + CO2 + Acyl-carrier protein (R04355, EC 2.3.1.179). Catalysed by 3-oxoacyl-[acyl-carrier-protein] synthase II: Cbs_1072, Cbs_3989.
Step 2: Acetoacetyl-[acp] => (3R)-3-Hydroxybutanoyl-[acyl-carrier protein]. (3R)-3-Hydroxybutanoyl-[acyl-carrier protein] + NADP+ <=> Acetoacetyl-[acp] + NADPH + H+ (R04533, EC 1.1.1.100). Catalysed by 3-oxoacyl-[acyl-carrier protein] reductase: fabG1 (Cbs_1071), fabG2 (Cbs_2398), Cbs_3904.
Step 3: (3R)-3-Hydroxybutanoyl-[acyl-carrier protein] => But-2-enoyl-[acyl-carrier protein]. (3R)-3-Hydroxybutanoyl-[acyl-carrier protein] <=> But-2-enoyl-[acyl-carrier protein] + H2O (R04428, EC 4.2.1.59). Catalysed by 3-hydroxyacyl-[acyl-carrier-protein] dehydratase: fabZ (Cbs_1074).
Step 4: But-2-enoyl-[acyl-carrier protein] => Butyryl-[acp]. Butyryl-[acp] + NAD+ <=> But-2-enoyl-[acyl-carrier protein] + NADH + H+ (R04429, EC 1.3.1.9). Catalysed by enoyl-[acyl-carrier protein] reductase / trans-2-enoyl-CoA reductase (NAD+): Cbs_2086; enoyl-[acyl-carrier protein] reductase II: Cbs_1069.
Step 5: Butyryl-[acp] + Malonyl-[acyl-carrier protein] => 3-Oxohexanoyl-[acp]. Butyryl-[acp] + Malonyl-[acyl-carrier protein] <=> 3-Oxohexanoyl-[acp] + CO2 + Acyl-carrier protein (R04952, EC 2.3.1.179). Catalysed by 3-oxoacyl-[acyl-carrier-protein] synthase II: Cbs_1072, Cbs_3989.
Step 6: 3-Oxohexanoyl-[acp] => (3R)-3-Hydroxyhexanoyl-[acyl-carrier protein]. (3R)-3-Hydroxyhexanoyl-[acyl-carrier protein] + NADP+ <=> 3-Oxohexanoyl-[acp] + NADPH + H+ (R04953, EC 1.1.1.100). Catalysed by 3-oxoacyl-[acyl-carrier protein] reductase: fabG1, fabG2, Cbs_3904.
Step 7: (3R)-3-Hydroxyhexanoyl-[acyl-carrier protein] => trans-Hex-2-enoyl-[acp]. (3R)-3-Hydroxyhexanoyl-[acyl-carrier protein] <=> trans-Hex-2-enoyl-[acp] + H2O (R04954, EC 4.2.1.59). Catalysed by 3-hydroxyacyl-[acyl-carrier-protein] dehydratase: fabZ.
Step 8: trans-Hex-2-enoyl-[acp] => Hexanoyl-[acp]. Hexanoyl-[acp] + NAD+ <=> trans-Hex-2-enoyl-[acp] + NADH + H+ (R04955, EC 1.3.1.9). Catalysed by enoyl-[acyl-carrier protein] reductase / trans-2-enoyl-CoA reductase (NAD+): Cbs_2086; enoyl-[acyl-carrier protein] reductase II: Cbs_1069.
Step 9: Hexanoyl-[acp] + Malonyl-[acyl-carrier protein] => 3-Oxooctanoyl-[acp]. Hexanoyl-[acp] + Malonyl-[acyl-carrier protein] <=> 3-Oxooctanoyl-[acp] + CO2 + Acyl-carrier protein (R04957, EC 2.3.1.179). Catalysed by 3-oxoacyl-[acyl-carrier-protein] synthase II: Cbs_1072, Cbs_3989.
Step 10: 3-Oxooctanoyl-[acp] => (3R)-3-Hydroxyoctanoyl-[acyl-carrier protein]. (3R)-3-Hydroxyoctanoyl-[acyl-carrier protein] + NADP+ <=> 3-Oxooctanoyl-[acp] + NADPH + H+ (R04536, EC 1.1.1.100). Catalysed by 3-oxoacyl-[acyl-carrier protein] reductase: fabG1, fabG2, Cbs_3904.
Step 11: (3R)-3-Hydroxyoctanoyl-[acyl-carrier protein] => trans-Oct-2-enoyl-[acp]. (3R)-3-Hydroxyoctanoyl-[acyl-carrier protein] <=> trans-Oct-2-enoyl-[acp] + H2O (R04537, EC 4.2.1.59). Catalysed by 3-hydroxyacyl-[acyl-carrier-protein] dehydratase: fabZ.
Step 12: trans-Oct-2-enoyl-[acp] => Octanoyl-[acp]. Octanoyl-[acp] + NAD+ <=> trans-Oct-2-enoyl-[acp] + NADH + H+ (R04958, EC 1.3.1.9). Catalysed by enoyl-[acyl-carrier protein] reductase / trans-2-enoyl-CoA reductase (NAD+): Cbs_2086; enoyl-[acyl-carrier protein] reductase II: Cbs_1069.
Step 13: Octanoyl-[acp] + Malonyl-[acyl-carrier protein] => 3-Oxodecanoyl-[acp]. Octanoyl-[acp] + Malonyl-[acyl-carrier protein] <=> 3-Oxodecanoyl-[acp] + CO2 + Acyl-carrier protein (R04960, EC 2.3.1.179). Catalysed by 3-oxoacyl-[acyl-carrier-protein] synthase II: Cbs_1072, Cbs_3989.
Step 14: 3-Oxodecanoyl-[acp] => (3R)-3-Hydroxydecanoyl-[acyl-carrier protein]. (3R)-3-Hydroxydecanoyl-[acyl-carrier protein] + NADP+ <=> 3-Oxodecanoyl-[acp] + NADPH (R04534, EC 1.1.1.100). Catalysed by 3-oxoacyl-[acyl-carrier protein] reductase: fabG1, fabG2, Cbs_3904.
Step 15: (3R)-3-Hydroxydecanoyl-[acyl-carrier protein] => trans-Dec-2-enoyl-[acp]. (3R)-3-Hydroxydecanoyl-[acyl-carrier protein] <=> trans-Dec-2-enoyl-[acp] + H2O (R04535, EC 4.2.1.59). Catalysed by 3-hydroxyacyl-[acyl-carrier-protein] dehydratase: fabZ.
Step 16: trans-Dec-2-enoyl-[acp] => Decanoyl-[acp]. Decanoyl-[acp] + NAD+ <=> trans-Dec-2-enoyl-[acp] + NADH + H+ (R04961, EC 1.3.1.9). Catalysed by enoyl-[acyl-carrier protein] reductase / trans-2-enoyl-CoA reductase (NAD+): Cbs_2086; enoyl-[acyl-carrier protein] reductase II: Cbs_1069.
Step 17: Decanoyl-[acp] + Malonyl-[acyl-carrier protein] => 3-Oxododecanoyl-[acp]. Decanoyl-[acp] + Malonyl-[acyl-carrier protein] <=> 3-Oxododecanoyl-[acp] + CO2 + Acyl-carrier protein (R04963, EC 2.3.1.179). Catalysed by 3-oxoacyl-[acyl-carrier-protein] synthase II: Cbs_1072, Cbs_3989.
Step 18: 3-Oxododecanoyl-[acp] => (3R)-3-Hydroxydodecanoyl-[acyl-carrier protein]. (3R)-3-Hydroxydodecanoyl-[acyl-carrier protein] + NADP+ <=> 3-Oxododecanoyl-[acp] + NADPH + H+ (R04964, EC 1.1.1.100). Catalysed by 3-oxoacyl-[acyl-carrier protein] reductase: fabG1, fabG2, Cbs_3904.
Step 19: (3R)-3-Hydroxydodecanoyl-[acyl-carrier protein] => trans-Dodec-2-enoyl-[acp]. (3R)-3-Hydroxydodecanoyl-[acyl-carrier protein] <=> trans-Dodec-2-enoyl-[acp] + H2O (R04965, EC 4.2.1.59). Catalysed by 3-hydroxyacyl-[acyl-carrier-protein] dehydratase: fabZ.
Step 20: trans-Dodec-2-enoyl-[acp] => Dodecanoyl-[acyl-carrier protein]. Dodecanoyl-[acyl-carrier protein] + NAD+ <=> trans-Dodec-2-enoyl-[acp] + NADH + H+ (R04724, EC 1.3.1.9). Catalysed by enoyl-[acyl-carrier protein] reductase / trans-2-enoyl-CoA reductase (NAD+): Cbs_2086; enoyl-[acyl-carrier protein] reductase II: Cbs_1069.
Step 21: Dodecanoyl-[acyl-carrier protein] + Malonyl-[acyl-carrier protein] => 3-Oxotetradecanoyl-[acp]. Dodecanoyl-[acyl-carrier protein] + Malonyl-[acyl-carrier protein] <=> 3-Oxotetradecanoyl-[acp] + CO2 + Acyl-carrier protein (R04726, EC 2.3.1.179). Catalysed by 3-oxoacyl-[acyl-carrier-protein] synthase II: Cbs_1072, Cbs_3989.
Step 22: 3-Oxotetradecanoyl-[acp] => (3R)-3-Hydroxytetradecanoyl-[acyl-carrier protein]. (3R)-3-Hydroxytetradecanoyl-[acyl-carrier protein] + NADP+ <=> 3-Oxotetradecanoyl-[acp] + NADPH + H+ (R04566, EC 1.1.1.100). Catalysed by 3-oxoacyl-[acyl-carrier protein] reductase: fabG1, fabG2, Cbs_3904.
Step 23: (3R)-3-Hydroxytetradecanoyl-[acyl-carrier protein] => trans-Tetradec-2-enoyl-[acp]. (3R)-3-Hydroxytetradecanoyl-[acyl-carrier protein] <=> trans-Tetradec-2-enoyl-[acp] + H2O (R04568, EC 4.2.1.59). Catalysed by 3-hydroxyacyl-[acyl-carrier-protein] dehydratase: fabZ.
Step 24: trans-Tetradec-2-enoyl-[acp] => Tetradecanoyl-[acp]. Tetradecanoyl-[acp] + NAD+ <=> trans-Tetradec-2-enoyl-[acp] + NADH + H+ (R04966, EC 1.3.1.9). Catalysed by enoyl-[acyl-carrier protein] reductase / trans-2-enoyl-CoA reductase (NAD+): Cbs_2086; enoyl-[acyl-carrier protein] reductase II: Cbs_1069.
Step 25: Tetradecanoyl-[acp] + Malonyl-[acyl-carrier protein] => 3-Oxohexadecanoyl-[acp]. Tetradecanoyl-[acp] + Malonyl-[acyl-carrier protein] <=> 3-Oxohexadecanoyl-[acp] + CO2 + Acyl-carrier protein (R04968, EC 2.3.1.179). Catalysed by 3-oxoacyl-[acyl-carrier-protein] synthase II: Cbs_1072, Cbs_3989.
Step 26: 3-Oxohexadecanoyl-[acp] => (3R)-3-Hydroxypalmitoyl-[acyl-carrier protein]. (3R)-3-Hydroxypalmitoyl-[acyl-carrier protein] + NADP+ <=> 3-Oxohexadecanoyl-[acp] + NADPH + H+ (R04543, EC 1.1.1.100). Catalysed by 3-oxoacyl-[acyl-carrier protein] reductase: fabG1, fabG2, Cbs_3904.
Step 27: (3R)-3-Hydroxypalmitoyl-[acyl-carrier protein] => trans-Hexadec-2-enoyl-[acp]. (3R)-3-Hydroxypalmitoyl-[acyl-carrier protein] <=> trans-Hexadec-2-enoyl-[acp] + H2O (R04544, EC 4.2.1.59). Catalysed by 3-hydroxyacyl-[acyl-carrier-protein] dehydratase: fabZ.
Step 28: trans-Hexadec-2-enoyl-[acp] => Hexadecanoyl-[acp]. Hexadecanoyl-[acp] + NAD+ <=> trans-Hexadec-2-enoyl-[acp] + NADH + H+ (R04969, EC 1.3.1.9). Catalysed by enoyl-[acyl-carrier protein] reductase / trans-2-enoyl-CoA reductase (NAD+): Cbs_2086; enoyl-[acyl-carrier protein] reductase II: Cbs_1069.

## Reaction sequence 2 (genes listed for only part of it)
Step 1: Acetyl-CoA => Malonyl-CoA. ATP + Acetyl-CoA + HCO3- <=> ADP + Orthophosphate + Malonyl-CoA (R00742, EC 6.4.1.2). Catalysed by acetyl-CoA carboxylase, biotin carboxylase subunit: Cbs_1075, Cbs_2754; acetyl-CoA carboxylase carboxyl transferase subunit alpha: Cbs_1077; acetyl-CoA carboxylase carboxyl transferase subunit beta: Cbs_1076; acetyl-CoA carboxylase biotin carboxyl carrier protein: Cbs_1073, Cbs_2755.
Step 2: Malonyl-CoA => Malonyl-[acyl-carrier protein]. Malonyl-CoA + Acyl-carrier protein <=> CoA + Malonyl-[acyl-carrier protein] (R01626, EC 2.3.1.39). Catalysed by [acyl-carrier-protein] S-malonyltransferase: Cbs_0257, Cbs_1070.
Step 3: From the substrate of step 1: Acetyl-CoA => Acetyl-[acyl-carrier protein]. Reaction R01624. No gene is listed for this step.
Step 4: Acetyl-[acyl-carrier protein] + Malonyl-[acyl-carrier protein] => Acetoacetyl-[acp]. Reaction R04355 (Cbs_1072, Cbs_3989), as in step 1 of reaction sequence 1.
* Alternative to steps 3-4: Acetyl-CoA + Malonyl-[acyl-carrier protein] => Acetoacetyl-[acp]. Acetyl-CoA + Malonyl-[acyl-carrier protein] <=> Acetoacetyl-[acp] + CoA + CO2 (R10707, EC 2.3.1.180). Catalysed by 3-oxoacyl-[acyl-carrier-protein] synthase III: Cbs_1068, Cbs_4032.

## Further reactions
* Hexanoyl-CoA => trans-Hex-2-enoyl-CoA. Hexanoyl-CoA + FAD <=> trans-Hex-2-enoyl-CoA + FADH2 (R04751, EC 1.3.8.1). Catalysed by butyryl-CoA dehydrogenase: Cbs_0322, Cbs_2035, Cbs_4542.
* 3-Oxohexanoyl-CoA <=> Butanoyl-CoA + Acetyl-CoA. Acetyl-CoA + Butanoyl-CoA <=> CoA + 3-Oxohexanoyl-CoA (R01177, EC 2.3.1.9). Catalysed by acetyl-CoA C-acetyltransferase: Cbs_0411, Cbs_3630.
* Butanoyl-CoA <=> Crotonoyl-CoA. Butanoyl-CoA + FAD <=> FADH2 + Crotonoyl-CoA (R01175, EC 1.3.8.1). Catalysed by butyryl-CoA dehydrogenase: Cbs_0322, Cbs_2035, Cbs_4542.
* Acetoacetyl-CoA <=> Acetyl-CoA. 2 Acetyl-CoA <=> CoA + Acetoacetyl-CoA (R00238, EC 2.3.1.9). Catalysed by acetyl-CoA C-acetyltransferase: Cbs_0411, Cbs_3630.
* Hexadecanoic acid => Palmitoyl-CoA. ATP + Hexadecanoic acid + CoA <=> AMP + Palmitoyl-CoA + Diphosphate (R01280, EC 6.2.1.3). Catalysed by long-chain-fatty-acid---CoA ligase: Cbs_2096.
* Hexadecanoyl-[acp] => 3-Oxostearoyl-[acp]. Hexadecanoyl-[acp] + Malonyl-[acyl-carrier protein] <=> 3-Oxostearoyl-[acp] + Acyl-carrier protein + CO2 (R07762, EC 2.3.1.179). Catalysed by 3-oxoacyl-[acyl-carrier-protein] synthase II: Cbs_1072, Cbs_3989.
* 3-Oxostearoyl-[acp] => (3R)-3-Hydroxyoctadecanoyl-[acyl-carrier protein]. 3-Oxostearoyl-[acp] + NADPH + H+ <=> (3R)-3-Hydroxyoctadecanoyl-[acyl-carrier protein] + NADP+ (R07763, EC 1.1.1.100). Catalysed by 3-oxoacyl-[acyl-carrier protein] reductase: fabG1, fabG2, Cbs_3904.
* (3R)-3-Hydroxyoctadecanoyl-[acyl-carrier protein] => (2E)-Octadecenoyl-[acp]. (3R)-3-Hydroxyoctadecanoyl-[acyl-carrier protein] <=> (2E)-Octadecenoyl-[acp] + H2O (R07764, EC 2.3.1.-, 4.2.1.-). Catalysed by 3-hydroxyacyl-[acyl-carrier-protein] dehydratase: fabZ.
* (2E)-Octadecenoyl-[acp] => Octadecanoyl-[acyl-carrier protein]. (2E)-Octadecenoyl-[acp] + NADH + H+ <=> Octadecanoyl-[acyl-carrier protein] + NAD+ (R07765, EC 1.3.1.9). Catalysed by enoyl-[acyl-carrier protein] reductase II: Cbs_1069.

Name of this pathway: Fatty acid metabolism - Clostridium beijerinckii ATCC 35702
KEGG pathway cbz01212
Class: Pathway map

## Modules complete in this genome
* beta-Oxidation, acyl-CoA synthesis (M00086)
* Fatty acid biosynthesis, initiation (M00082)
* Fatty acid biosynthesis, elongation (M00083)
